Central Metabolism in an organism or community that the file does not name
Subsystem of SRR9206171.asm1 (Gibbons-Lab/2021_microbiome_course_data), a genome-scale metabolic model of an organism or community that the file does not name. It holds 8 reactions and 12 genes.
The model file names no subsystems; reactions are grouped by the subsystem or pathway that their identifiers have in BiGG, VMH, KEGG or MetaCyc, so a group may be only a fragment of its pathway.

1. 1,3-propanediol dehydrogenase, EC 1.1.1.202
   3-Hydroxypropanal + H+ + NADH ⇌ 1,3-Propanediol + NAD+  (cytosol)
   Genes: k141_57_27

2. Glycerol-3-phosphate dehydrogenase (FAD), EC 1.1.5.3, 1.1.99.5
   FAD + Glycerol 3-phosphate ⇌ Dihydroxyacetone phosphate + FADH2  (cytosol)
   Genes: k141_26_75

3. Isobutyryl-CoA mutase, EC 5.4.99.13
   Butanoyl-CoA ⇌ Isobutyryl-CoA  (cytosol)
   Genes: k141_39_29

4. Inositol 2-dehydrogenase, EC 1.1.1.18
   Myo-Inositol + NAD+ → 2-Inosose + H+ + NADH  (cytosol)
   Genes: k141_30_150 or k141_30_152 or k141_55_46

5. 3-oxoacid CoA-transferase (Succinyl-CoA: acetoacetate), EC 2.8.3.5
   Acetoacetate + Succinyl-CoA ⇌ Acetoacetyl-CoA + Succinate  (cytosol)
   Genes: k141_44_4 or k141_56_88

6. Fumarate reductase / succinate dehydrogenase (irreversible) (periplasmic, membrane potential dissipating)
   2 H+ [periplasm] + Menaquinone 8 [cytosol] + Succinate [cytosol] → Fumarate [cytosol] + 2 H+ [cytosol] + Menaquinol 8 [cytosol]
   Genes: k141_0_117 and k141_0_118 and k141_0_119

7. Pyruvate,phosphate dikinase., EC 2.7.9.1
   ATP + Phosphate + Pyruvate → AMP + H+ + Phosphoenolpyruvate + Diphosphate  (cytosol)
   Genes: k141_8_2

8. Vinylacetyl-CoA Delta-isomerase, EC 5.3.3.3
   Vinylacetyl-CoA ⇌ Crotonoyl-CoA  (cytosol)

Genes: k141_57_27, k141_0_117, k141_0_118, k141_0_119, k141_26_75, k141_39_29, k141_30_150, k141_30_152, k141_55_46, k141_44_4, k141_56_88, k141_8_2